Others in Escherichia coli KTE41
Subsystem of AGORA2 Escherichia coli KTE41, a genome-scale metabolic model of Escherichia coli KTE41, version 2.01. It holds 4 reactions and 4 genes.

- L-Carnitinyl-CoA <-> crotonobetainyl-CoA + H2O in the cytosol. Carnityl-CoA dehydratse (EC 4.2.1.149), encoded by WGC_RS20715.
- 2,3-Dihydroxybenzoate + ATP + H+ -> (2,3-Dihydroxybenzoyl)adenylate + Diphosphate in the cytosol. 2,3-dihydroxybenzoate adenylate synthase (EC 2.7.7.58), encoded by WGC_RS17455.
- NADP+ + Protein dithiol <-> H+ + NADPH + Protein disulfide in the cytosol. NADPH protein-disulfide oxidoreductase, encoded by WGC_RS22130.
- H2O + Peptide-L-methionine + Oxidized thioredoxin <-> Peptide-L-methionine (R)-S-oxide + Reduced thioredoxin in the cytosol. Peptide-methionine thioredoxin-disulfide S-oxidoreductase, encoded by WGC_RS11365.